Glycine, serine and threonine metabolism in Leptospira interrogans serovar Hardjo-prajitno
Subsystem of 38347.3 (emmamglass/PATHGENN), a genome-scale metabolic model of Leptospira interrogans serovar Hardjo-prajitno. It holds 19 reactions and 26 genes.
The model file names no subsystems; reactions are grouped by the subsystem or pathway that their identifiers have in BiGG, VMH, KEGG or MetaCyc, so a group may be only a fragment of its pathway.
Gene identifiers with a prefix, such as lic:LIC_10571, appear to be sequence matches in KEGG and can belong to other species.

1. Homoserine Dehydrogenase (rxn27933_c), EC 1.1.1.3
   L-Homoserine + NAD ⇌ L-Aspartate4-semialdehyde + NADH + H+  (cytosol)
   Genes: lic:LIC_10571

2. Homoserine Dehydrogenase (rxn27932_c), EC 1.1.1.3
   NADP + L-Homoserine ⇌ NADPH + H+ + L-Aspartate4-semialdehyde  (cytosol)
   Genes: lic:LIC_10571

3. Aspartate-Semialdehyde Dehydrogenase (rxn33374_c), EC 1.2.1.11
   4-Phospho-L-aspartate + NADPH + H+ ⇌ NADP + Phosphate + L-Aspartate4-semialdehyde  (cytosol)
   Genes: kci:CKCE_0405 or lil:LB_355

4. Creatine amidinohydrolase (rxn01142_c), EC 3.5.3.3
   Creatine + H2O → Urea + Sarcosine  (cytosol)
   Genes: djj:COP05_06865

5. R09800 (rxn16641_c), EC 3.5.4.44
   Ectoine + H2O ⇌ (2S)-2-acetamido-4-aminobutanoate  (cytosol)
   Genes: htq:FRZ44_08400

6. 3Php Transaminase (rxn20630_c), EC 2.6.1.52
   phosphoserine + 2-Oxoglutarate ⇌ 3-Phosphonooxypyruvate + L-Glutamate  (cytosol)
   Genes: lil:LA_0366

7. Phosphoglycerate Dehydrogenase (rxn31801_c), EC 1.1.1.95
   3-Phosphoglycerate + NAD ⇌ NADH + H+ + 3-Phosphonooxypyruvate  (cytosol)
   Genes: lic:LIC_11992 or lwl:FHG68_08430 or fat:DVK85_06060

8. choline,reduced-ferredoxin:oxygen oxidoreductase (rxn32749_c), EC 1.14.15.7
   O2 + 2 H+ + Choline + 2 Reducedferredoxin ⇌ Betaine aldehyde + 2 H2O + 2 Oxidizedferredoxin  (cytosol)
   Genes: lie:LIF_A0904

9. ATP:L-homoserine O-phosphotransferase (rxn38153_c), EC 2.7.1.39
   ATP + L-Homoserine → ADP + H+ + O-Phospho-L-homoserine  (cytosol)
   Genes: lic:LIC_11786

10. O-Phospho-L-homoserine phospho-lyase (adding water) (rxn31088_c), EC 4.2.3.1, 4.2.99.2
   O-Phospho-L-homoserine + H2O → L-Threonine + Phosphate  (cytosol)
   Genes: lil:LA_3747 or camp:CFT03427_1061

11. Aminoacetone:Oxygen Oxidoreductase(Deaminating) (rxn33386_c), EC 1.4.3.21, 1.4.3.4
   Aminoacetone + H2O + O2 → NH3 + H2O2 + 2-Oxopropanal  (cytosol)
   Genes: grs:C7S20_17155 or cthe:Chro_2389

12. Aspartate Kinase (rxn27724_c), EC 2.7.2.4
   ATP + L-Aspartate ⇌ ADP + 4-Phospho-L-aspartate  (cytosol)
   Genes: lil:LA_0693

13. L-O-Phosphoserine phosphohydrolase (rxn30983_c), EC 3.1.3.3
   H2O + phosphoserine → Phosphate + L-Serine  (cytosol)
   Genes: lil:LA_2145

14. Tryptophan Synthase (rxn33994_c), EC 4.2.1.20
   L-Serine + Indoleglycerol phosphate ⇌ H2O + L-Tryptophan + Glyceraldehyde3-phosphate  (cytosol)
   Genes: lil:LA_3288 or lis:LIL_10943

15. Cdp-Diacylglycerol:L-Serine 3-Phosphatidyltransferase (rxn06044_c), EC 2.7.8.8
   L-Serine + CDP-diacylglycerol ⇌ CMP + H+ + ps_BS  (cytosol)
   Genes: lil:LA_1451

16. 5,10-Methylenetetrahydrofolate:glycine hydroxymethyltransferase (rxn38130_c), EC 2.1.2.1
   L-Serine + Tetrahydrofolate ⇌ H2O + Glycine + 5-10-Methylenetetrahydrofolate  (cytosol)
   Genes: lil:LA_1409

17. Glycine-Cleavage Complex (Lipoylprotein), Mitochondrial (rxn30384_c), EC 1.4.4.2
   Lipoylprotein + Glycine + H+ ⇌ S-Aminomethyldihydrolipoylprotein + CO2  (cytosol)
   Genes: lis:LIL_10310

18. S-Aminomethyldihydrolipoylprotein:(6S)-Tetrahydrofolate Aminomethyltransferase (Ammonia-Forming) (rxn06600_c), EC 2.1.2.10
   Tetrahydrofolate + S-Aminomethyldihydrolipoylprotein ⇌ Dihydrolipolprotein + NH3 + 5-10-Methylenetetrahydrofolate  (cytosol)
   Genes: lil:LA_0362

19. dihydrolipoylprotein:NAD+ oxidoreductase (rxn30386_c), EC 1.8.1.4
   NAD + Dihydrolipolprotein ⇌ NADH + H+ + Lipoylprotein  (cytosol)
   Genes: lil:LA_2115 or lil:LA_1223 or lil:LA_2886